iJN1463_irrev (pnnl/ChatGEM): Alternate Carbon and Nitrogen source, Nucleotide Metabolism
Organism: Pseudomonas putida KT2440
5 reactions and 6 genes.
The model file names no subsystems; reactions are grouped by the subsystem or pathway that their identifiers have in BiGG, VMH, KEGG or MetaCyc, so a group may be only a fragment of its pathway.

reaction | equation | compartment | EC | gene rule | PMID
5HPUDICDC_c: 5-Hydroxy-2-oxo-4-ureido-2,5-dihydro-1H-imidazole-5-carboxylate decarboxylase, spontaneous | 5-Hydroxy-2-oxo-4-ureido-2,5-dihydro-1H-imidazole-5-carboxylate + H+ => Allantoin + CO2 | cytosol | - | pucL | -
ALLTNRA_REV: Allantoin racemase (rev) | Allantoin (alltn_c) => Allantoin (alltn__R_c) | cytosol | - | PP_4310 | -
OHCUDC2: 2 oxo 4 hydroxy 4 carboxy 5 ureidoimidazoline decarboxylase  alltn R producing | 5-Hydroxy-2-oxo-4-ureido-2,5-dihydro-1H-imidazole-5-carboxylate + H+ => Allantoin + CO2 | cytosol | - | PP_s0001 | -
URO_c: Urate oxidase | H2O + O2 + Urate => 5-Hydroxyisourate + Hydrogen peroxide + H+ | cytosol | 1.7.3.3 | puuD | -
BUP: Beta ureidopropionase | 3-Ureidoisobutyrate + H2O + 2 H+ => L-3-Amino-isobutanoate + CO2 + Ammonium | cytosol | - | PP_0614 or hyuC | -

Genes: pucL, PP_s0001, puuD, PP_0614, hyuC, PP_4310